ModelinRefCondition_pram_c (bgoli/cbmpy-dev): Fatty acid biosynthesis
Organism: an organism or community that the file does not name
30 reactions.
The model file names no subsystems; reactions are grouped by the subsystem or pathway that their identifiers have in BiGG, VMH, KEGG or MetaCyc, so a group may be only a fragment of its pathway.

1. stearoyl-CoA desaturase (delta-9 desaturase) (DES_9)
   2 H+ + O2 + Octadecanoyl-ACP (n-C18_0ACP) + 2 Reduced ferredoxin → 2 H2O + cis-octadec-9-enoyl-[acyl-carrier protein] (n-C18_1) + 2 Oxidized ferredoxin  (cytosol)

2. glycerol-3-phosphate acyltransferase (C18_1) (G3PAT181_9)
   cis-octadec-9-enoyl-[acyl-carrier protein] (n-C18_1) + Glycerol 3-phosphate → acyl carrier protein + 1-octadec-9-enoyl-sn-glycerol 3-phosphate  (cytosol)

3. 1-octadec-enoyl-sn-glycerol 3-phosphate O-acyltransferase (n-C18_1) (AGPAT181_9)
   1-octadec-9-enoyl-sn-glycerol 3-phosphate + cis-octadec-9-enoyl-[acyl-carrier protein] (n-C18_1) → acyl carrier protein + 1,2-dioctadec-9-enoyl-sn-glycerol 3-phosphate  (cytosol)

4. CDP-diacylglycerol synthetase (n-C18_1) (DASYN181_9)
   H+ + 1,2-dioctadec-9-enoyl-sn-glycerol 3-phosphate + CTP → Diphosphate + CDP-1,2-dioctadec-9-enoylglycerol  (cytosol)

5. Phosphatidylglycerol synthase (n-C18_1) (PGSA181_9)
   CDP-1,2-dioctadec-9-enoylglycerol + Glycerol 3-phosphate → H+ + CMP + Phosphatidylglycerophosphate (dioctadec-9-enoyl, n-C18_1)  (cytosol)

6. phosphatidylglycerol phosphate phosphatase (n-C18_1) (PGPP181_9)
   H2O + Phosphatidylglycerophosphate (dioctadec-9-enoyl, n-C18_1) → Phosphate + Phosphatidylglycerol (dioctadec-9-enoyl, n-C18_1)  (cytosol)

7. stearoyl-CoA desaturase (delta-12 desaturase) (DES_12)
   2 H+ + O2 + cis-octadec-9-enoyl-[acyl-carrier protein] (n-C18_1) + 2 Reduced ferredoxin → 2 H2O + linoleoyl-ACP (n-C18_2ACP) + 2 Oxidized ferredoxin  (cytosol)

8. stearoyl-CoA desaturase (delta-6 desaturase) (DES_6B)
   2 H+ + O2 + linoleoyl-ACP (n-C18_2ACP) + 2 Reduced ferredoxin → 2 H2O + G-linolenoilACP + 2 Oxidized ferredoxin  (cytosol)

9. 1-octadec-enoyl-sn-glycerol 3-phosphate O-acyltransferase (n-C18_3) (AGPAT183_6_9_12)
   1-octadec-6-9-12trienoyl-sn-glycerol 3-phosphate + G-linolenoilACP → acyl carrier protein + 1,2-dioctadec-6-9-12-trienoyl-sn-glycerol 3-phosphate  (cytosol)

10. CDP-diacylglycerol synthetase (n-C18_3) (DASYN183_6_9_12)
   H+ + 1,2-dioctadec-6-9-12-trienoyl-sn-glycerol 3-phosphate + CTP → Diphosphate + CDP-1,2-dioctadec-6-9-12-trienoylglycerol  (cytosol)

11. Phosphatidylglycerol synthase (n-C18_3) (PGSA183_6_9_12)
   CDP-1,2-dioctadec-6-9-12-trienoylglycerol + Glycerol 3-phosphate → H+ + CMP + Phosphatidylglycerophosphate (dioctadec-6-9-12-trienoyl, n-C18_3)  (cytosol)

12. phosphatidylglycerol phosphate phosphatase (n-C18_3) (PGPP183_6_9_12)
   H2O + Phosphatidylglycerophosphate (dioctadec-6-9-12-trienoyl, n-C18_3) → Phosphate + Phosphatidylglycerol (dioctadec-6-9-12-trienoyl, n-C18_3)  (cytosol)

13. glycerol-3-phosphate acyltransferase (C18_4) (G3PAT184_6_9_12_15)
   G-linolenoilACP + Glycerol 3-phosphate → acyl carrier protein + 1-octadec-6-9-12trienoyl-sn-glycerol 3-phosphate  (cytosol)

14. 1-octadec-enoyl-sn-glycerol 3-phosphate O-acyltransferase (n-C18_2) (AGPAT182_9_12)
   1-octadec-9-12-dienoyl-sn-glycerol 3-phosphate + linoleoyl-ACP (n-C18_2ACP) → acyl carrier protein + 1,2-dioctadec-9-12-dienoyl-sn-glycerol 3-phosphate  (cytosol)

15. CDP-diacylglycerol synthetase (n-C18_2) (DASYN182_9_12)
   H+ + 1,2-dioctadec-9-12-dienoyl-sn-glycerol 3-phosphate + CTP → Diphosphate + CDP-1,2-dioctadec-9-12-dienoylglycerol  (cytosol)

16. Phosphatidylglycerol synthase (n-C18_2) (PGSA182_9_12)
   CDP-1,2-dioctadec-9-12-dienoylglycerol + Glycerol 3-phosphate → H+ + CMP + Phosphatidylglycerophosphate (dioctadec-9-12-dienoyl, n-C18_2)  (cytosol)

17. phosphatidylglycerol phosphate phosphatase (n-C18_2) (PGPP182_9_12)
   H2O + Phosphatidylglycerophosphate (dioctadec-9-12-dienoyl, n-C18_2) → Phosphate + Phosphatidylglycerol (dioctadec-9-12-dienoyl, n-C18_2)  (cytosol)

18. stearoyl-CoA desaturase (delta-15 desaturase) (DES_15)
   2 H+ + O2 + linoleoyl-ACP (n-C18_2ACP) + 2 Reduced ferredoxin → 2 H2O + 2 Oxidized ferredoxin + A-lineloyl-ACP (n-C18_3ACP)  (cytosol)

19. glycerol-3-phosphate acyltransferase (C18_3) (G3PAT183_9_12_15)
   A-lineloyl-ACP (n-C18_3ACP) + Glycerol 3-phosphate → acyl carrier protein + 1-octadec-9-12-15-trienoyl-sn-glycerol 3-phosphate  (cytosol)

20. 1-octadec-enoyl-sn-glycerol 3-phosphate O-acyltransferase (n-C18_3) (AGPAT183_9_12_15)
   A-lineloyl-ACP (n-C18_3ACP) + 1-octadec-9-12-15-trienoyl-sn-glycerol 3-phosphate → acyl carrier protein + 1,2-dioctadec-9-12-15-trienoyl-sn-glycerol 3-phosphate  (cytosol)

21. CDP-diacylglycerol synthetase (n-C18_3) (DASYN183_9_12_15)
   H+ + 1,2-dioctadec-9-12-15-trienoyl-sn-glycerol 3-phosphate + CTP → Diphosphate + CDP-1,2-dioctadec-9-12-15-trienoylglycerol  (cytosol)

22. Phosphatidylglycerol synthase (n-C18_3) (PGSA183_9_12_15)
   CDP-1,2-dioctadec-9-12-15-trienoylglycerol + Glycerol 3-phosphate → H+ + CMP + Phosphatidylglycerophosphate (dioctadec-9-12-15-trienoyl, n-C18_3)  (cytosol)

23. phosphatidylglycerol phosphate phosphatase (n-C18_3) (PGPP183_9_12_15)
   H2O + Phosphatidylglycerophosphate (dioctadec-9-12-15-trienoyl, n-C18_3) → Phosphate + Phosphatidylglycerol (dioctadec-9-12-15-trienoyl, n-C18_3)  (cytosol)

24. stearoyl-CoA desaturase (delta-6 desaturase) (DES_6)
   2 H+ + O2 + 2 Reduced ferredoxin + A-lineloyl-ACP (n-C18_3ACP) → 2 H2O + OctadecatetraenoilACP + 2 Oxidized ferredoxin  (cytosol)

25. glycerol-3-phosphate acyltransferase (C18_3) (G3PAT183_6_9_12)
   OctadecatetraenoilACP + Glycerol 3-phosphate → acyl carrier protein + 1-octadec-6-9-12-15-tetraenoyl-sn-glycerol 3-phosphate  (cytosol)

26. 1-octadec-enoyl-sn-glycerol 3-phosphate O-acyltransferase (n-C18_4) (AGPAT184_6_9_12_15)
   1-octadec-6-9-12-15-tetraenoyl-sn-glycerol 3-phosphate + OctadecatetraenoilACP → acyl carrier protein + 1,2-dioctadec-6-9-12-15-tetraenoyl-sn-glycerol 3-phosphate  (cytosol)

27. CDP-diacylglycerol synthetase (n-C18_4) (DASYN184_6_9_12_15)
   H+ + 1,2-dioctadec-6-9-12-15-tetraenoyl-sn-glycerol 3-phosphate + CTP → Diphosphate + CDP-1,2-dioctadec-6-9-12-15-tetraenoylglycerol  (cytosol)

28. Phosphatidylglycerol synthase (n-C18_4) (PGSA184_6_9_12_15)
   CDP-1,2-dioctadec-6-9-12-15-tetraenoylglycerol + Glycerol 3-phosphate → H+ + CMP + Phosphatidylglycerophosphate (dioctadec-6-9-12-15-tetraenoyl, n-C18_4)  (cytosol)

29. phosphatidylglycerol phosphate phosphatase (n-C18_4) (PGPP184_6_9_12_15)
   H2O + Phosphatidylglycerophosphate (dioctadec-6-9-12-15-tetraenoyl, n-C18_4) → Phosphate + Phosphatidylglycerol (dioctadec-6-9-12-15-tetraenoyl, n-C18_4)  (cytosol)

30. glycerol-3-phosphate acyltransferase (C18_2) (G3PAT182_9_12)
   linoleoyl-ACP (n-C18_2ACP) + Glycerol 3-phosphate → acyl carrier protein + 1-octadec-9-12-dienoyl-sn-glycerol 3-phosphate  (cytosol)